De Novo Triacylglycerol Biosynthesis TG(14:0/20:0/20:0) (SMP0016306, PW017181)

Organism: Homo sapiens
Category: Metabolite Pathway / Metabolic

Summary
A triglyceride (TG, triacylglycerol, TAG, or triacylglyceride) is an ester derived from glycerol and three fatty acids. Triglycerides are the main constituents of body fat in humans and other animals, as well as vegetable fat. They are also present in the blood to enable the bidirectional transference of adipose fat and blood glucose from the liver, and are a major component of human skin oils. (Wikipedia) De novo biosynthesis of triglycerides is also known as the phosphatidic acid pathway, and it is mainly associated with the liver and adipose tissue. All membrane-localized enzymes are coloured dark green in the image. First, dihydroxyacetone phosphate (or glycerone phosphate) from glycolysis is used by the cytosolic enzyme glycerol-3-phosphate dehydrogenase [NAD(+)] to synthesize sn-glycerol 3-phosphate. Second, the mitochondrial outer membrane enzyme glycerol-3-phosphate acyltransferase esterifies an acyl-group to the sn-1 position of sn-glycerol 3-phosphate to form 1-acyl-sn-glycerol 3-phosphate (lysophosphatidic acid or LPA). The next three steps are localized to the endoplasmic reticulum membrane. The enzyme 1-acyl-sn-glycerol-3-phosphate acyltransferase converts LPA into phosphatidic acid (1,2-diacyl-sn-glycerol 3-phosphate) by esterifying an acyl-group to the sn-2 position of the glycerol backbone. Next, magnesium-dependent phosphatidate phosphatase catalyzes the conversion of phosphatidic acid into diacylglycerol. Last, the enzyme diacylglycerol O-acyltransferase synthesizes triacylglycerol from diacylglycerol and a fatty acyl-CoA.

Proteins
Glycerol-3-phosphate acyltransferase 1, mitochondrial (GPAM, Q9HCL2); Glycerol-3-phosphate dehydrogenase [NAD(+)], cytoplasmic (GPD1, P21695); 1-acyl-sn-glycerol-3-phosphate acyltransferase alpha (AGPAT1, Q99943); Diacylglycerol O-acyltransferase 1 (DGAT1, O75907); Phosphatidate phosphatase LPIN1 (LPIN1, Q14693)

Metabolites
Coenzyme A; DG(14:0/20:0/0:0); Dihydroxyacetone phosphate; Eicosanoyl-CoA; Glycerol 3-phosphate; Hydrogen Ion; LPA(14:0/0:0); NAD; NADH; PA(14:0/20:0); Phosphate; TG(14:0/20:0/20:0); Tetradecanoyl-CoA; Water

Reactions
1. NADH + Dihydroxyacetone phosphate + Hydrogen Ion => NAD + Glycerol 3-phosphate; enzyme: Glycerol-3-phosphate dehydrogenase [NAD(+)], cytoplasmic (GPD1)
2. Tetradecanoyl-CoA + Glycerol 3-phosphate => Coenzyme A + LPA(14:0/0:0); enzyme: Glycerol-3-phosphate acyltransferase 1, mitochondrial (GPAM)
3. Eicosanoyl-CoA + LPA(14:0/0:0) => Coenzyme A + PA(14:0/20:0); enzyme: 1-acyl-sn-glycerol-3-phosphate acyltransferase alpha (AGPAT1)
4. PA(14:0/20:0) + Water => DG(14:0/20:0/0:0) + Phosphate; enzyme: Phosphatidate phosphatase LPIN1 (LPIN1)
5. Eicosanoyl-CoA + DG(14:0/20:0/0:0) => Coenzyme A + TG(14:0/20:0/20:0); enzyme: Diacylglycerol O-acyltransferase 1 (DGAT1)

Linked pathways
Glycolysis via Dihydroxyacetone phosphate

References
PMID 18238778, PMID 21873652, PMID 16214399, PMID 8944226, PMID 24549054, PMID 7772607, PMID 14702039, PMID 17974005